One subsystem of 525897.5 (emmamglass/ProbioticsAndWomensHealth), a genome-scale metabolic model of Desulfomicrobium baculatum DSM 4028: 7 reactions and 7 genes.
The model file names no subsystems; reactions are grouped by the subsystem or pathway that their identifiers have in BiGG, VMH, KEGG or MetaCyc, so a group may be only a fragment of its pathway.
Gene identifiers with a prefix, such as dba:Dbac_0531, appear to be sequence matches in KEGG and can belong to other species.

reaction | equation | compartment | EC | gene rule | PMID
CTP:D-Tagatose 6-phosphate 1-phosphotransferase | D-Tagatose 6-phosphate + CTP ⇌ D-Tagatose 1,6-biphosphate + H+ + CDP | cytosol | 2.7.1.11 | dba:Dbac_0531 | -
ITP:D-Tagatose 6-phosphate 1-phosphotransferase | ITP + D-Tagatose 6-phosphate ⇌ IDP + H+ + D-Tagatose 1,6-biphosphate | cytosol | 2.7.1.11 | dba:Dbac_0531 | -
UTP:D-Tagatose 6-phosphate 1-phosphotransferase | UTP + D-Tagatose 6-phosphate ⇌ UDP + H+ + D-Tagatose 1,6-biphosphate | cytosol | 2.7.1.11 | dba:Dbac_0531 | -
ATP:D-tagatose-6-phosphate 1-phosphotransferase | ATP + D-Tagatose 6-phosphate ⇌ ADP + H+ + D-Tagatose 1,6-biphosphate | cytosol | 2.7.1.11, 2.7.1.144, 2.7.1.56 | dba:Dbac_0531 or dba:Dbac_2129 | -
4-epimerase | UDP-glucose ⇌ UDP-galactose | cytosol | 5.1.3.2 | ppac:PAP_09875 or dba:Dbac_0489 or mdn:JT25_008190 | -
UDP-D-galactopyranose furanomutase | UDP-galactose ⇌ UDP-D-galacto-1,4-furanose | cytosol | 5.4.99.9 | azt:TSH58p_20825 | -
Sucrose Alpha-Glucohydrolase | Sucrose + H2O ⇌ D-Fructose + ALPHA-D-GLUCOSE | cytosol | 3.2.1.10, 3.2.1.20, 3.2.1.26 | acm:AciX9_0202 | -

Genes: dba:Dbac_0531, dba:Dbac_2129, ppac:PAP_09875, dba:Dbac_0489, mdn:JT25_008190, acm:AciX9_0202, azt:TSH58p_20825

Subsystem: Galactose metabolism